# beta-Lactam resistance - Streptomyces sp. SAT1
KEGG pathway strt01501
Organism: Streptomyces sp. SAT1 (Prokaryotes > Bacteria > Actinomycetota > Streptomyces)
Genes are placed on KEGG's reference pathway by orthology. The organism may not use every step.
Class: Human Diseases > Drug resistance: antimicrobial

The beta-lactam antibiotics are the most widely used group of antibiotics, which exert their effect by interfering with the structural crosslinking of peptidoglycans in bacterial cell walls. Over the past decades, a rapid increase in the number of beta-lactam-resistant clinical isolates is observed. Bacterial resistance to beta-lactam antibiotics can be achieved by any of the following strategies: producing inactivating enzymes called beta-lactamases, altering the beta-lactam targets of penicillin-binding proteins (PBPs), reducing transport of beta-lactams into the periplasmic space via changes in porins, and using the mechanisms for exclusion of beta-lactams by way of efflux pumps. Resistance may result from intrinsic properties of organisms, through gene mutations, and through plasmid- and transposon-specified genes.

[Interactions and regulation (reference wiring, genes placed by orthology)]
- A8713_30405 [penP]/A8713_30415 [penP] inhibits beta-Lactam antibiotics.
- beta-Lactam antibiotics inhibits A8713_20230 [mrcA], A8713_10225 [mrdA] and A8713_07875 [ftsI].
- beta-Lactam antibiotics indirectly activates A8713_20475 [oppA] group (A8713_20475 [oppA], A8713_20500 [oppA], A8713_20480 [oppB], A8713_20505 [oppB], A8713_20485 [oppC], A8713_20510 [oppC], A8713_20490 [oppD], A8713_20515 [oppD], A8713_20495 [oppF], A8713_20520 [oppF]).
- beta-Lactam antibiotics activates A8713_03625 [blaR1].
- A8713_20475 [oppA] group indirectly activates A8713_01765 [nagZ]/A8713_11015 [nagZ]/A8713_21145 [nagZ].

[Genes]
- A8713_01765: sugar hydrolase [K01207; EC 3.2.1.52]
- A8713_11015: beta-N-acetylhexosaminidase [K01207; EC 3.2.1.52]
- A8713_21145: sugar hydrolase [K01207; EC 3.2.1.52]
- A8713_20475: peptide ABC transporter substrate-binding protein [K15580]
- A8713_20500: peptide ABC transporter substrate-binding protein [K15580]
- A8713_20480: ABC transporter permease [K15581]
- A8713_20505: ABC transporter permease [K15581]
- A8713_20485: peptide ABC transporter permease [K15582]
- A8713_20510: peptide ABC transporter permease [K15582]
- A8713_20490: methionine ABC transporter ATP-binding protein [K15583]
- A8713_20515: methionine ABC transporter ATP-binding protein [K15583]
- A8713_20495: peptide ABC transporter ATP-binding protein [K10823]
- A8713_20520: peptide ABC transporter ATP-binding protein [K10823]
- A8713_03625: hypothetical protein [K02172]
- A8713_30405: serine hydrolase [K17836; EC 3.5.2.6]
- A8713_30415: class A beta-lactamase [K17836; EC 3.5.2.6]
- A8713_20230: penicillin-binding protein [K05366; EC 2.4.99.28, 3.4.16.4]
- A8713_10225: penicillin-binding protein 2 [K05515; EC 3.4.16.4]
- A8713_07875: cell division protein [K03587; EC 3.4.16.4]
